One subsystem of AGORA 1.03 Bordetella hinzii OH87 BAL007II, a genome-scale metabolic model of Bordetella hinzii OH87 BAL007II: 8 reactions and 5 genes.

1. glycogen synthase (ADPGlc), EC 2.4.1.21
   ADP alpha-D-glucoside(2-) -> ADP + Glycogen + proton  (cytosol)
   Genes: g.240068.CDS.1957

2. maltose trehalose isomerase, EC 5.4.99.16
   Trehalose <-> Maltose  (cytosol)
   Genes: g.240068.CDS.1949

3. Amylomaltase (maltotriose), EC 2.4.1.25
   Maltose + maltotriose -> D-glucose + Maltotetraose  (cytosol)
   Genes: g.240068.CDS.1452

4. Amylomaltase (maltotetraose), EC 2.4.1.25
   Maltose + Maltotetraose -> D-glucose + maltopentaose  (cytosol)
   Genes: g.240068.CDS.1452

5. Amylomaltase (maltopentaose), EC 2.4.1.25
   Maltose + maltopentaose -> D-glucose + Maltohexaose  (cytosol)
   Genes: g.240068.CDS.1452

6. Amylomaltase (maltohexaose), EC 2.4.1.25
   Maltose + Maltohexaose -> D-glucose + maltoheptaose  (cytosol)
   Genes: g.240068.CDS.1452

7. Alpha-Glucosidase, EC 3.2.1.20
   Water + Maltose -> 2 D-glucose  (cytosol)
   Genes: g.240068.CDS.4360

8. maltose O-acetyltransferase, EC 2.3.1.79
   Acetyl-CoA + Maltose <-> Acetyl-maltose + Coenzyme A  (cytosol)
   Genes: g.240068.CDS.3183

Subsystem: Starch and sucrose metabolism